Reactions with no subsystem in an organism or community that the file does not name
Subsystem of 1496.3127.PATRIC.KEGGprot.bhi (csbl/cdifficile_diet_interactions), a genome-scale metabolic model of an organism or community that the file does not name. It holds 105 reactions and 183 genes.
Gene identifiers with a prefix, such as age:AA314_06455, appear to be sequence matches in KEGG and can belong to other species.

1. ATP:adenylylsulfate 3'-phosphotransferase (rxn03372_c), EC 2.7.1.25
   Adenylylselenate + ATP <=> 3'-Phosphoadenylylselenate + ADP + H+  (cytosol)
   Genes: age:AA314_06455 or dvn:HQ394_03370 or cace:CACET_c13400 or siw:GH266_22410 or azz:DEW08_13305

2. N-Acetylmuramoyl-Ala amidohydrolase (rxn02875_c), EC 3.5.1.28
   N-Acetylmuramoyl-Ala + H2O <=> N-Acetyl-D-muramoate + L-Alanine  (cytosol)
   Genes: cdc:CD196_0734 or pdc:CDIF630_03024 or phx:KGNDJEFE_00736 or hmo:HM1_2867 or cdc:CD196_1488 or meku:HUW50_01510 or cdf:CD630_18980 or csq:CSCA_5254 or cdf:CD630_01060 or pdc:CDIF630_02416 or pek:FFJ24_018405 or fpf:DCC35_18615 or bacy:QF06_16205 or ctyk:CTK_C04620 or sth:STH1089 or cno:NT01CX_2157 or micg:GJV80_20440 or cdc:CD196_2625 or carg:RSJ17_10895 or aur:HMPREF9243_1865 or cdrk:B9W14_18950 or roc:HF520_02550 or cpo:COPRO5265_1143 or cbk:CLL_A3205 or ctyk:CTK_C04630 or cbol:CGC65_22710 or aqt:FN924_06715 or pdc:CDIF630_03047 or bacq:DOE78_23035 or eat:EAT1b_2208 or cdf:CD630_35630 or hhw:NCTC503_02168

3. Protein biosynthesis (protein_rxn)
   0.5 L-Isoleucine + 0.5 L-Alanine + 0.25 L-Arginine + 0.5 L-Asparagine + 0.5 L-Aspartate + 0.05 L-Cysteine + 0.25 L-Glutamine + 0.5 L-Glutamate + 0.5 Glycine + 0.05 L-Histidine + 0.5 L-Leucine + 0.5 L-Lysine + 0.25 L-Methionine + 0.5 L-Phenylalanine + 0.25 L-Proline + 0.5 L-Serine + 0.5 L-Threonine + 0.05 L-Tryptophan + 0.25 L-Tyrosine + 0.5 L-Valine + H2O + 20 ATP => Protein biosynthesis + 20 ADP + 20 Phosphate  (cytosol)

4. Biomass Reaction (biomass_GmPos)
   0.4 Protein biosynthesis + 0.15 RNA transcription + 0.05 DNA replication + 0.05 Lipid + 0.2 Cell Wall polymer + 0.2 Cofactor Pool + 20 H2O + 20 ATP => Biomass + 20 ADP + 20 Phosphate  (cytosol)

5. Pled (rxn26310_c), EC 2.7.7.65
   2 GTP <=> cdiGMP + 2 PPi + 2 H+  (cytosol)
   Genes: cdc:CD196_0477 or mls:MSLAZ_1145 or mev:Metev_1159 or ome:OLMES_3581 or cpaf:C6V80_04745 or pht:BLM14_10260 or aar:Acear_0873 or afl:Aflv_1936 or taf:THA_710 or rpg:MA5_02515 or acp:A2cp1_2397 or nap:C3L23_00405 or orm:HTY61_05640 or mpy:Mpsy_3013 or cthd:CDO33_10005 or brn:D1F64_13535 or ahs:AHALO_2094 or jal:BZG29_19220 or ddf:DEFDS_0740 or pdc:CDIF630_00650 or pseg:D3H65_14115 or mgm:Mmc1_2943 or mpz:Marpi_0688 or arc:ABLL_1602 or gtl:EP073_00665 or emt:CPZ25_011810 or clj:CLJU_c28290 or gpa:GPA_18190 or ahs:AHALO_0538 or mbu:Mbur_1899 or tjr:TherJR_1765 or dei:C4375_17490 or mbu:Mbur_2108 or mfz:AOB57_012800 or kst:KSMBR1_1896 or mzi:HWN40_06070 or nap:C3L23_05350 or mmaz:MmTuc01_3093 or paih:ASL14_26080 or mpli:E1742_00420 or wen:wHa_01880 or hebr:AEBR_0662 or aell:AELL_1564 or rbe:RBE_0973 or nam:NAMH_1049 or hho:HydHO_1391

6. Phosphodiesterase (Misleading) (rxn26073_c), EC 3.1.4.52
   H2O + cdiGMP <=> 5'-Phosphoguanylyl(3'->5')guanosine + H+  (cytosol)
   Genes: enf:AKI40_0896 or vas:GT360_09370 or enr:H650_10540 or ksc:CD178_02739 or lbq:CKQ53_14005 or keu:S101446_02025 or pzu:PHZ_c0552 or kna:B0W47_00965 or vcl:VCLMA_A1440

7. Monocarboxylic acid amide amidohydrolase (rxn06522_c), EC 3.5.1.4
   Monocarboxylic acid amide + H2O <=> Carboxylic acid + NH3  (cytosol)
   Genes: fbt:D770_25305 or lagg:B0E33_10030

8. NADH:(quinone-acceptor) oxidoreductase (rxn06429_c), EC 1.6.5.2
   Vitamin K + NADH + H+ <=> Reduced Vitamin K + NAD  (cytosol)
   Genes: rpj:N234_36945 or cdf:CD630_08100 or bbp:BBPR_1114 or cdc:CD196_1330 or dto:TOL2_C35980 or dwd:DSCW_49790 or mhi:Mhar_2273 or dat:HRM2_16600

9. 6-Phospho-Beta-D-Glucosyl-(1->4)-D-Glucose 6-Phosphoglucohydrolase (rxn15078_c), EC 3.2.1.86
   cellobiose 6-phoshate + H2O <=> beta-D-Glucose + beta-D-Glucose 6-phosphate  (cytosol)
   Genes: cdc:CD196_2927 or cdc:CD196_2887 or cdc:CD196_0374 or cdc:CD196_2731 or cdc:CD196_2921 or cdc:CD196_0767 or cdc:CD196_2871 or cdc:CD196_2907

10. 2-oxoglutarate synthase (rxn31312_c), EC 1.2.7.3
   Succinyl-CoA + CO2 + H+ + Reducedferredoxin <=> CoA + 2-Oxoglutarate + Oxidizedferredoxin  (cytosol)
   Genes: pdc:CDIF630_02672 or cdc:CD196_2063 or pdc:CDIF630_02669 or cdf:CD630_21980 or cdf:CD630_01160 or pfu:PF1771 or cdf:CD630_01150 or pdc:CDIF630_02671 or cdc:CD196_2060 or pdc:CDIF630_02431 or cdf:CD630_01170 or cdf:CD630_01180 or pdc:CDIF630_02670

11. Dihydrolipoamide Dehydrogenase (rxn38078_c), EC 1.8.1.4
   Dihydrolipoamide + NAD <=> Lipoamide + NADH + H+  (cytosol)
   Genes: cdc:CD196_0040 or cdc:CD196_0669

12. PYRUVATEDECARB-RXN (rxn38276_c), EC 1.2.4.1
   Pyruvate + H+ + Lipoamide => S-Acetyldihydrolipoamide + CO2  (cytosol)
   Genes: lhf:JCM16775_0837 or lgo:JCM16774_1759

13. 3-Methyl-2-Oxobutanoate:Lipoamide Oxidoreductase(Decarboxylating And Acceptor-2-Methylpropanoylating) (rxn30541_c), EC 1.2.4.4
   H+ + 3-Methyl-2-oxobutanoate + Lipoamide => S-(2-Methylpropionyl)-dihydrolipoamide + CO2  (cytosol)
   Genes: vbs:EGM51_15505

14. 2-oxoisovalerate dehydrogenase, putative / 3-methyl-2-oxobutanoate dehydrogenase, putative / branched-chain alpha-keto acid dehydrogenase E1 alpha subunit, putative (rxn31250_c), EC 1.2.4.4
   2-Oxo-3-methylvalerate + H+ + Lipoamide <=> S-(2-Methylbutanoyl)-dihydrolipoamide + CO2  (cytosol)
   Genes: vbs:EGM51_15505

15. Cyanoglycoside glucohydrolase (rxn32425_c), EC 3.2.1.21
   Cyanoglycoside + H2O <=> Cyanohydrin + D-Glucose  (cytosol)
   Genes: now:GBF35_11770 or noa:BKM31_32915

16. 2-Propyn-1-al:NAD+ oxidoreductase (rxn32956_c), EC 1.2.1.3
   2-Propyn-1-al + H2O + NAD <=> Propynoate + NADH + 2 H+  (cytosol)
   Genes: cdc:CD196_2070

17. precorrin-6Y C5,15-methyltransferase (decarboxylating) (rxn04051_c), EC 2.1.1.132
   Cobalt-precorrin 6B + 2 S-Adenosyl-L-methionine <=> Cobalt-precorrin 8 + CO2 + 2 S-Adenosyl-homocysteine + H+  (cytosol)
   Genes: mfs:MFS40622_0928 or cdc:CD196_3203 or cdc:CD196_3204

18. Citrate Oxaloacetate-Lyase (Forming Acetate From The Pro-S Carboxymethyl Group Of Citrate) (rxn00265_c), EC 4.1.3.6
   Citrate <=> Acetate + Oxaloacetate  (cytosol)
   Genes: sia:M1425_0440

19. O3-Acetyl-L-serine acetate-lyase (adding hydrogen sulfide) (rxn33241_c), EC 2.5.1.47, 2.5.1.49
   H2S2O3 + O-Acetyl-L-serine + trdrd <=> Sulfite + Acetate + H+ + L-Cysteine + trdox  (cytosol)
   Genes: cdf:CD630_16650 or pfla:Pflav_073950 or cdf:CD630_18250 or cdf:CD630_15940

20. Hydrogen Sulfide Nadp Oxidoreductase (rxn31408_c)
   3 H2O + NADP + H2S <=> NADPH + 5 H+ + Sulfite  (cytosol)
   Genes: cdf:CD630_22320 or cdf:CD630_22310 or cdc:CD196_2089 or tsh:Tsac_1655

21. thiazole phosphate synthesis (rxn09310_c)
   ATP + L-Tyrosine + L-Cysteine + 1-deoxy-D-xylulose5-phosphate => 4-Hydroxy-benzylalcohol + H2O + CO2 + PPi + AMP + L-Alanine + 2 H+ + 4-Methyl-5--2-phosphoethyl-thiazole  (cytosol)

22. 4-hydroxy-benzyl-alcohol dehydrogenase (rxn12239_c)
   NAD + 4-Hydroxy-benzylalcohol <=> NADH + H+ + p-Hydroxybenzaldehyde  (cytosol)

23. CTP:tRNA cytidylyltransferase (rxn16221_c), EC 2.7.7.72
   CTP + tRNA with a 3' cytidine <=> tRNA with a 3' CC + PPi + H+  (cytosol)
   Genes: carg:RSJ17_11065 or cdc:CD196_2312 or taci:TDSAC_1224

24. ATP:tRNA adenylyltransferase (rxn16223_c), EC 2.7.7.72
   tRNA with a 3' CC + ATP <=> tRNA with a 3' CCA end + PPi + H+  (cytosol)
   Genes: carg:RSJ17_11065 or cdc:CD196_2312 or taci:TDSAC_1224

25. Diphthine:ammonia ligase (ADP-forming) (rxn06425_c), EC 6.3.1.14, 6.3.2.22
   Diphthine + ATP + NH3 <=> Diphthamide + ADP + Phosphate + H+  (cytosol)
   Genes: pdc:CDIF630_01578

26. Purine-Nucleoside:Phosphate Ribosyltransferase (rxn01684_c), EC 2.4.2.1
   Purine + Ribose 1-phosphate => Nebularine + Phosphate  (cytosol)
   Genes: ols:Olsu_1422 or cdc:CD196_1084

27. rxn03282 (rxn03282_c), EC 1.1.1.1
   5beta-Cholestane-3alpha,7alpha,26-triol + NAD <=> NADH + H+ + 3alpha,7alpha-Dihydroxy-5beta-cholestan-26-al  (cytosol)
   Genes: toc:Toce_0214 or pfu:PF0075

28. 3alpha,7alpha-Dihydroxy-5beta-cholestan-26-al:NAD+ oxidoreductase (rxn33557_c), EC 1.2.1.3
   3alpha,7alpha-Dihydroxy-5beta-cholestan-26-al + H2O + NAD <=> 3alpha,7alpha-Dihydroxy-5beta-cholestanate + NADH + 2 H+  (cytosol)
   Genes: cdc:CD196_2070

29. Nicotinate Nucleotide Pyrophosphate Phosphoribosyltransferase Carboxylating (rxn31437_c)
   3 Quinolinate + H+ + 5 PRPP => 13 CO + 6 PPi + 3 Nicotinate ribonucleotide  (cytosol)
   Genes: pdc:CDIF630_02610

30. acetyl-CoA:corrinoid protein O-acetyltransferase (rxn12080_c), EC 2.3.1.169
   Acetyl-CoA + 2 H+ + Corrinoid <=> CoA + CO + Methylcorrinoid  (cytosol)
   Genes: cdf:CD630_07280

31. dTDPglucose 4-epimerase (rxn32605_c), EC 5.1.3.2
   dTDPglucose <=> dTDP-galactose  (cytosol)
   Genes: cdc:CD196_2555

32. (5-L-Glutamyl)-Peptide:Se-Methylselenocysteine 5-Glutamyltransferase (rxn06817_c), EC 2.3.2.2
   Se-Methylselenocysteine + (5-L-Glutamyl)-peptide <=> 5-L-Glutamyl-Se-methylselenocysteine + Peptide  (cytosol)
   Genes: hpaz:K756_11830 or cdf:CD630_15340

33. gamma-glutamyltranspeptidase family protein (rxn31675_c), EC 2.3.2.2
   Leukotriene C4 + H2O <=> LTD4 + 2-Aminoglutaric acid  (cytosol)
   Genes: hpaz:K756_11830 or cdf:CD630_15340

34. Gamma Glutamyl Beta Aminopropiononitrile Amidohydrolase (rxn31443_c)
   2-Aminoglutaric acid + H+ + L-3-Cyanoalanine => gamma-Glutamyl-3-aminopropiononitrile + H2O + CO2  (cytosol)
   Genes: hpaz:K756_11830 or cdf:CD630_15340

35. ATP:N-acetyl-D-glucosamine 1-phosphotransferase (rxn15882_c), EC 2.7.1.162
   ATP + N-Acetyl-beta-D-glucosamine <=> 2-acetamido-2-deoxy-1-O-phosphonato-alpha-D-glucopyranose + ADP + H+  (cytosol)
   Genes: rtr:RTCIAT899_CH00165 or mro:MROS_1678

36. 3'(2'),5'-BISPHOSPHATE-NUCLEOTIDASE-RXN (rxn32810_c), EC 3.1.3.7
   Adenosine 3-5-bisphosphate + H2O => Phosphate + AMP  (cytosol)
   Genes: oho:Oweho_1258 or kst:KSMBR1_2007 or txy:Thexy_1257 or dal:Dalk_2742 or cdc:CD196_1175

37. [enzyme]-S-sulfanylcysteine:tRNA-uridine sulfurtransferase(ATP-hydrolysing) (rxn14132_c), EC 2.8.1.4
   tRNA uridine + C15812 + ATP <=> tRNA containing s2U + C15811 + PPi + AMP  (cytosol)
   Genes: rxy:Rxyl_1354 or pdc:CDIF630_01434

38. Se-Adenosylselenohomocysteine hydrolase (rxn03378_c), EC 3.3.1.1
   Se-Adenosylselenohomocysteine + H2O <=> Selenohomocysteine + Adenosine  (cytosol)
   Genes: prg:RB151_009590

39. 4-(phosphonooxy)threonine:NAD oxidoreductase (rxn11663_c), EC 1.1.1.262
   NAD + 4-(Phosphonooxy)-threonine => NADH + CO2 + 3-Amino-2-oxopropyl phosphate  (cytosol)
   Genes: rhj:HZY79_12550

40. tRNA-guanine:queuine tRNA-ribosyltransferase (rxn06485_c), EC 2.4.2.29
   Base Q + tRNA guanine <=> tRNA queuine + Guanine  (cytosol)
   Genes: psf:PSE_3210 or cdc:CD196_2644

41. Aconitate Hydratase, Glyoxysome (rxn35518_c), EC 4.2.1.3
   Citrate <=> Isocitrate  (cytosol)
   Genes: cdc:CD196_0782

42. Atp:L-Selenomethione S-Adenosyltransferase (rxn03264_c), EC 2.5.1.6
   H2O + ATP + Selenomethionine <=> Se-Adenosylselenomethionine + Phosphate + PPi + H+  (cytosol)
   Genes: cdf:CD630_01300

43. (S)-2-Aceto-2-hydroxybutanoate pyruvate-lyase (carboxylating) (rxn31792_c), EC 2.2.1.6
   2-Hydroxyethyl-ThPP + 2-Oxobutyrate <=> TPP + 2-Aceto-2-hydroxybutanoate  (cytosol)
   Genes: cdc:CD196_1437

44. 2-Acetolactate pyruvate-lyase (carboxylating) (rxn33391_c), EC 2.2.1.6
   Pyruvate + 2-Hydroxyethyl-ThPP <=> TPP + ALCTT  (cytosol)
   Genes: cdc:CD196_1437

45. Udp Glucose Nad 6 Oxidoreductase (rxn31394_c)
   H2O + NAD + UDP-glucose => UDPglucuronate + NADH + 4 H+  (cytosol)
   Genes: cdc:CD196_2612

46. Fructokinase (rxn33497_c), EC 2.7.1.1, 2.7.1.4
   ATP + D-Fructose <=> ADP + H+ + D-fructose-6-phosphate  (cytosol)
   Genes: cdc:CD196_1726

47. Sterol Nadph Oxygen Oxidoreductase 14 Methyl Cleaving (rxn31478_c)
   2 Obtusifoliol + 2 NADPH + 3 O2 => 2 delta8,14 -Sterol + 2 H2O + 2 NADP + 2 Formate + 4 H+  (cytosol)
   Genes: mmob:F6R98_20975

48. Lanosterol Nadph Oxygen Oxidoreductase 14 Methyl Cleaving (rxn31477_c)
   2 Lanosterol + 2 NADPH + 3 O2 => 2 4,4-Dimethyl-5alpha-cholesta-8,14,24-trien-3beta-ol + 2 H2O + 2 NADP + 2 Formate + 4 H+  (cytosol)
   Genes: mmob:F6R98_20975

49. UDP-N-acetyl-D-glucosamine:protein-O-beta-N-acetyl-D-glucosaminyl transferase (rxn16520_c), EC 2.4.1.255
   [Protein]-L-serine + UDP-N-acetylglucosamine <=> [Protein]-3-O-(N-acetyl-D-glucosaminyl)-L-serine + UDP  (cytosol)
   Genes: aba:Acid345_4728

50. Cytochrome C Oxidase (rxn33884_c), EC 1.7.2.1, 1.9.3.1
   4 Cytochrome c2+ + O2 + 4 H+ <=> 4 Cytochrome c3+ + 2 H2O  (cytosol)
   Genes: hhy:Halhy_4875

51. Histidinol dehydrogenase (rxn28381_c), EC 1.1.1.23
   H2O + 2 NAD + L-Histidinol <=> 2 NADH + 3 H+ + L-Histidine  (cytosol)
   Genes: cdf:CD630_15820

52. UDP-glucose:ditrans,octacis-undecaprenyl-phosphate glucose phosphotransferase (rxn16485_c), EC 2.7.8.31
   (2Z,6Z,10Z,14Z,18Z,22Z,26Z,30Z,34E,38E)-3,7,11,15,19,23,27,31,35,39,43-undecamethyltetratetraconta-2,6,10,14,18,22,26,30,34,38,42-undecaen-1-yl phosphate + UDP-glucose <=> alpha-D-Glucopyranosyl-diphospho-ditrans,octacis-undecaprenol + UMP  (cytosol)
   Genes: pbor:BSF38_00473

53. Methanol Hydrogen Peroxide Oxidoreductase (rxn31397_c), EC 1.11.1.21, 1.11.1.6, 1.11.1.7
   Methanol + H2O2 => 2 H2O + Formaldehyde  (cytosol)
   Genes: rsa:RSal33209_0845

54. 4-Hydroxybenzoate,Nad(P)H:Oxygen Oxidoreductase (1-Hydroxylating, Decarboxylating) (rxn17091_c), EC 1.14.13.64
   NADH-P-OR-NOP + O2 + 2 H+ + 4-Hydroxybenzoate <=> NAD(P)+ + H2O + CO2 + Quinol  (cytosol)

55. 4-Aminobenzoate Hydroxylase (rxn18920_c), EC 1.14.13.27
   O2 + 2 H+ + ABEE + NADH-P-OR-NOP <=> p-Aminophenol + H2O + CO2 + NAD(P)+  (cytosol)

56. Deoxycytidine kinase (rxn38868_c), EC 2.7.1.74
   ATP + Deoxycytidine => H+ + dCMP + dGDP  (cytosol)

57. Deoxycytidine kinase (rxn38867_c), EC 2.7.1.74
   dGTP + Deoxycytidine <=> ADP + H+ + dCMP  (cytosol)

58. Teichoic acid biosynthesis (teichoicacid_rxn)
   N-Acetyl-beta-D-mannosaminyl-1,4-N-acetyl-D- glucosaminyldiphosphoundecaprenol + CDPglycerol => Teichoic acid + CMP  (cytosol)

59. Gram positive cell wall biosynthesis (GmPos_cellwall)
   0.05 Teichoic acid + 1.5 generic peptidoglycan (mass) => Cell Wall polymer  (cytosol)

60. nitrite oxidase (rxn14184_c)
   O2 + 2 Nitrite => 2 H+ + 2 Nitrate  (cytosol)

61. Sodium Pump (rxn18910_c), EC 3.6.3.9, 7.2.2.l
   3 Na+ [extracellular] + H2O [extracellular] + ATP [cytosol] + 2 K+ [extracellular] <=> 2 K+ [cytosol] + 3 Na+ [cytosol] + ADP [cytosol] + Phosphate [cytosol] + H+ [cytosol]

62. myristoyl-UDP-glucosyltransferase (monoglucosyl) (rxn10281_c)
   1,2-Diacyl-sn-glycerol ditetradecanoyl + UDP-glucose <=> UDP + Monoglucosyl-1,2 dimyristoylglycerol  (cytosol)

63. myristoyl-UDP-glucosyltransferase (diglucosyl) (rxn10272_c)
   Monoglucosyl-1,2 dimyristoylglycerol + UDP-glucose <=> Diglucosyl-1,2 dimyristoylglycerol + UDP  (cytosol)

64. Lipid composition (lipid_rxn)
   0.005 Phosphatidylglycerophosphate ditetradecanoyl + 0.005 Phosphatidylglycerophosphate dihexadecanoyl + 0.005 Phosphatidylglycerol dioctadecanoyl + 0.005 Diglucosyl-1,2 dipalmitoylglycerol + 0.005 Diglucosyl-1,2 dimyristoylglycerol + 0.005 Monoglucosyl-1,2 dipalmitoylglycerol + 0.005 Monoglucosyl-1,2 dimyristoylglycerol => Lipid  (cytosol)

65. diacylglycerol kinase (n-C14:0) (rxn08295_c), EC 2.7.1.107
   ATP + 1,2-Diacyl-sn-glycerol ditetradecanoyl <=> ADP + 1,2-ditetradecanoyl-sn-glycerol 3-phosphate  (cytosol)

66. Phospholipase A1 (phosphatidate, n-C14:0) (periplasm) (rxn09124_c), EC 3.1.1.32
   1,2-ditetradecanoyl-sn-glycerol 3-phosphate + H2O <=> Myristic acid + 2-tetradecanoyl-sn-glycerol 3-phosphate + H+  (cytosol)

67. Lysophospholipase L2 (2-acylglycerophosphotidate, n-C14:0) (rxn08818_c), EC 3.1.1.5
   H2O + 2-tetradecanoyl-sn-glycerol 3-phosphate <=> 2 H+ + Glycerol-3-phosphate + Myristic acid  (cytosol)

68. Lysophospholipase L2 (2-acylglycerophosphotidate, n-C16:0) (rxn08820_c), EC 3.1.1.5
   2-hexadecanoyl-sn-glycerol 3-phosphate + H2O <=> 2 H+ + Glycerol-3-phosphate + Palmitate  (cytosol)

69. Phosphatidylglycerol synthase (n-C16:0) (rxn09111_c), EC 2.7.8.5
   CDP-1,2-dihexadecanoylglycerol + Glycerol-3-phosphate <=> Phosphatidylglycerophosphate dihexadecanoyl + CMP  (cytosol)

70. Lysophospholipase L1 (2-acylglycerophosphotidate, n-C18:0) (periplasm) (rxn08801_c), EC 3.1.1.5
   H2O + 1-octadecanoyl-sn-glycerol 3-phosphate <=> H+ + Glycerol-3-phosphate + ocdca  (cytosol)

71. Phosphatidylglycerol synthase (n-C14:0) (rxn09109_c), EC 2.7.8.5
   Glycerol-3-phosphate + CDP-1,2-ditetradecanoylglycerol <=> CMP + Phosphatidylglycerophosphate ditetradecanoyl  (cytosol)

72. Phospholipase A2 (phosphatidate, n-C18:0) (periplasm) (rxn09149_c), EC 3.1.1.4
   H2O + 1,2-dioctadecanoyl-sn-glycerol 3-phosphate <=> 1-octadecanoyl-sn-glycerol 3-phosphate + 2 H+ + ocdca  (cytosol)

73. (18:1) Desaturase (rxn33907_c), EC 1.14.99.-
   NADH + O2 + H+ + ocdca <=> octadecenoate + 2 H2O + NAD  (cytosol)

74. b-ketoacyl synthetase (n-C18:1) (rxn10030_c)
   15 NADPH + Acetyl-CoA + 22 H+ + 8 Malonyl-CoA <=> 7 H2O + 15 NADP + 9 CoA + 8 CO2 + octadecenoate  (cytosol)

75. Phospholipase A1 (phosphatidate, n-C16:0) (periplasm) (rxn09126_c), EC 3.1.1.32
   H2O + 1,2-dihexadecanoyl-sn-glycerol 3-phosphate <=> H+ + Palmitate + 2-hexadecanoyl-sn-glycerol 3-phosphate  (cytosol)

76. CDP-Diacylglycerol pyrophostatase (n-C14:0) (rxn08200_c), EC 3.6.1.26
   CDP-1,2-ditetradecanoylglycerol + H2O <=> CMP + H+ + 1,2-ditetradecanoyl-sn-glycerol 3-phosphate  (cytosol)

77. DNA replication (dna_rxn)
   dATP + 0.5 dCTP + TTP + 0.5 dGTP + 4 ATP + H2O => DNA replication + 4 ADP + 4 Phosphate + PPi  (cytosol)

78. protoporphyrinogen oxidase (anaerobic) (rxn09180_c), EC 1.3.3.4
   3 Fumarate + ProtoporphyrinogenIX <=> 3 Succinate + Protoporphyrin  (cytosol)

79. Protoporphyrinogen oxidase (rxn28460_c), EC 1.3.3.4
   3 O2 + 6 H+ + ProtoporphyrinogenIX <=> 6 H2O + Protoporphyrin  (cytosol)

80. diacylglycerol kinase (n-C16:0) (rxn08297_c), EC 2.7.1.107
   1,2-Diacyl-sn-glycerol dihexadecanoyl + ATP <=> 1,2-dihexadecanoyl-sn-glycerol 3-phosphate + ADP  (cytosol)

81. CDP-Diacylglycerol pyrophostatase (n-C16:0) (rxn08202_c), EC 3.6.1.26
   CDP-1,2-dihexadecanoylglycerol + H2O <=> CMP + H+ + 1,2-dihexadecanoyl-sn-glycerol 3-phosphate  (cytosol)

82. RNA transcription (rna_rxn)
   0.5 CTP + 0.5 UTP + 2 ATP + 0.5 GTP + H2O => RNA transcription + 2 ADP + 2 Phosphate + PPi  (cytosol)

83. 4-amino-2-methyl-5-phosphomethylpyrimidine synthetase (rxn08131_c)
   H2O + NAD + AIR => NADH + 2 Formate + 3 H+ + 4-Amino-5-phosphomethyl-2-methylpyrimidine  (cytosol)

84. Peptidoglycan synthesis (peptidoglycan_rxn)
   Undecaprenyl-diphospho-N-acetylmuramoyl-(N-acetylglucosamine)-L-alanyl-gamma-D-glutamyl-L-lysyl-D-alanyl-D-alanine + Undecaprenyl-diphospho-N-acetylmuramoyl--N-acetylglucosamine-L-ala-D-glu-meso-2-6-diaminopimeloyl-D-ala-D-ala + 4 ATP + H2O => generic peptidoglycan (mass) + Bactoprenyl diphosphate + 0.5 D-Alanine + 4 ADP + 4 Phosphate  (cytosol)

85. rxn47121_c
   UTP + Deoxyadenosine <=> UDP + H+ + dAMP  (cytosol)

86. palmitoyl-UDP-glucosyltransferase (monoglucosyl) (rxn10280_c)
   UDP-glucose + 1,2-Diacyl-sn-glycerol dihexadecanoyl <=> UDP + Monoglucosyl-1,2 dipalmitoylglycerol  (cytosol)

87. palmitoyl-UDP-glucosyltransferase (diglucosyl) (rxn10271_c)
   Monoglucosyl-1,2 dipalmitoylglycerol + UDP-glucose <=> Diglucosyl-1,2 dipalmitoylglycerol + UDP  (cytosol)

88. alcohol dehydrogenase [NAD(P)+] (rxn35958_c), EC 1.1.1.71
   NAD + H+ + Fenchyl alcohol <=> NADH + (R)-(+)-Citronellal  (cytosol)

89. Aldehyde Dehydrogenase [Nad(P)+] (rxn36480_c), EC 1.2.1.5
   (R)-(+)-Citronellal + H2O + NAD <=> Decanoate + NADH  (cytosol)

90. biotin carboxylase (rxn34708_c), EC 6.3.4.14
   Holo-[carboxylase] + ATP + H2CO3 <=> Carboxybiotin-carboxyl-carrier protein + ADP + Phosphate + H+  (cytosol)
   Genes: cdf:CD630_19380

91. Acetyl-Coa Carboxylase (Biotin-Dependent) (rxn34705_c), EC 6.4.1.2
   Acetyl-CoA + Carboxybiotin-carboxyl-carrier protein <=> Malonyl-CoA + Holo-[carboxylase]  (cytosol)
   Genes: cdf:CD630_19360 or cdc:CD196_1817

92. fatty acid synthase (n-C10:0) (rxn09443_c)
   octanoate + 2 NADPH + 3 H+ + Malonyl-CoA => H2O + 2 NADP + CoA + CO2 + Decanoate  (cytosol)

93. fatty acid synthase (n-C8:0), lumped reaction (rxn09420_c)
   6 NADPH + Acetyl-CoA + 8 H+ + 3 Malonyl-CoA => 2 H2O + 6 NADP + 4 CoA + 3 CO2 + octanoate  (cytosol)

94. cardiolipin hydrolase (periplasm, n-C18:0) (rxn08224_c)
   cardiolipin tetraoctadecanoyl + H2O <=> 1,2-dioctadecanoyl-sn-glycerol 3-phosphate + Phosphatidylglycerol dioctadecanoyl  (cytosol)

95. cardiolipin synthase (periplasmic, n-C18:0) (rxn08231_c)
   2 Phosphatidylglycerol dioctadecanoyl <=> Glycerol + cardiolipin tetraoctadecanoyl  (cytosol)

96. Fatty acid oxidation (octadecanoate) (rxn10106_c)
   8 NADH + PPi + AMP + 9 Acetyl-CoA + 9 H+ + 8 FADH2 => 8 H2O + ATP + 8 NAD + 9 CoA + 8 FAD + ocdca  (cytosol)

97. RXN-11287 (rxn28183_c)
   alpha-terpinyl cation <=> (-)-beta-Phellandrene + H+  (cytosol)

98. RXN-11280 (rxn28180_c)
   neryl diphosphate + 3 H+ <=> neryl cation + PPi  (cytosol)

99. RXN-11281 (rxn28181_c)
   neryl cation <=> alpha-terpinyl cation + H2  (cytosol)

100. 1,2-Dihydroxy-1,2-dihydrophenylacetyl-CoA Hydratase/Isomerase/Ketothiolase complex (rxn12772_c)
   1,2-Dihydroxy-1,2-dihydrophenylacetyl-CoA + 2 H2O + CoA <=> Acetyl-CoA + H+ + (3S)-3-Hydroxyadipyl-CoA + H2  (cytosol)

101. Fatty acid oxidation (tetradecanoate) (rxn10105_c)
   6 NADH + PPi + AMP + 7 Acetyl-CoA + 7 H+ + 6 FADH2 => 6 H2O + ATP + 6 NAD + 7 CoA + 6 FAD + Myristic acid  (cytosol)

102. Cofactor Pool (cofactor_rxn)
   0.005 BIOT + 0.005 PAN + 0.005 Pyridoxol + 0.005 Folate + 0.005 Nicotinamide + 0.005 ABEE + 0.005 Riboflavin + 0.005 Thiamin + 0.005 Co2+ + 0.005 Mn2+ + 0.005 Mg + 0.005 Na+ + 0.005 Ca2+ + 0.005 Fe2+ + 0.005 K+ + 0.005 Cl- + 0.005 Acetyl-CoA + 0.0005 CoA + 0.0005 FAD + 0.005 NAD + 0.005 NADH + 0.005 NADP + 0.005 NADPH + 0.005 ATP + 0.005 ADP + 0.5 Phosphate + 0.005 PPi + 0.005 GTP + 0.005 GDP => Cofactor Pool  (cytosol)

103. Fatty acid oxidation (n-C16:0) (rxn10104_c)
   7 NADH + PPi + AMP + 8 Acetyl-CoA + 8 H+ + 7 FADH2 => 7 H2O + ATP + 7 NAD + 8 CoA + 7 FAD + Palmitate  (cytosol)

104. Phenylacetyl-CoA oxygenase/reductase (rxn12776_c)
   O2 + Phenylacetyl-CoA + H2 <=> 1,2-Dihydroxy-1,2-dihydrophenylacetyl-CoA  (cytosol)

105. RXN-11289 (rxn28184_c)
   Isopentenyldiphosphate + DMAPP + H2 <=> PPi + 4 H+ + neryl diphosphate  (cytosol)